# Cardiolipin Biosynthesis CL(a-13:0/15:0/i-19:0/i-20:0) (SMP0679098)

Organism: Rattus norvegicus
Category: Metabolite Pathway / Metabolic
Propagated by homology from SMP0232264

## Description
Cardiolipin (CL) is an important component of the inner mitochondrial membrane where it constitutes about 20% of the total lipid composition. It is essential for the optimal function of numerous enzymes that are involved in mitochondrial energy metabolism (Wikipedia). Cardiolipin biosynthesis occurs mainly in the mitochondria, but there also exists an alternative synthesis route for CDP-diacylglycerol that takes place in the endoplasmic reticulum. This second route may supplement this pathway. All membrane-localized enzymes are coloured dark green in the image. First, dihydroxyacetone phosphate (or glycerone phosphate) from glycolysis is used by the cytosolic enzyme glycerol-3-phosphate dehydrogenase [NAD(+)] to synthesize sn-glycerol 3-phosphate. Second, the mitochondrial outer membrane enzyme glycerol-3-phosphate acyltransferase esterifies an acyl-group to the sn-1 position of sn-glycerol 3-phosphate to form 1-acyl-sn-glycerol 3-phosphate (lysophosphatidic acid or LPA). Third, the enzyme 1-acyl-sn-glycerol-3-phosphate acyltransferase converts LPA into phosphatidic acid (PA or 1,2-diacyl-sn-glycerol 3-phosphate) by esterifying an acyl-group to the sn-2 position of the glycerol backbone. PA is then transferred to the inner mitochondrial membrane to continue cardiolipin synthesis. Fourth, magnesium-dependent phosphatidate cytidylyltransferase catalyzes the conversion of PA into CDP-diacylglycerol. Fifth, CDP-diacylglycerol--glycerol-3-phosphate 3-phosphatidyltransferase synthesizes phosphatidylglycerophosphate (PGP). Sixth, phosphatidylglycerophosphatase and protein-tyrosine phosphatase dephosphorylates PGP to form phosphatidylglycerol (PG). Last, cardiolipin synthase catalyzes the synthesis of cardiolipin by transferring a phosphatidyl group from a second CDP-diacylglycerol to PG. It requires a divalent metal cation cofactor.

## References
PMID 15057822, PMID 22673903, PMID 15489334, PMID 15632090